SRR9219827.asm1 (Gibbons-Lab/2021_microbiome_course_data): Murein Recycling
Organism: an organism or community that the file does not name
22 reactions and 9 genes.
The model file names no subsystems; reactions are grouped by the subsystem or pathway that their identifiers have in BiGG, VMH, KEGG or MetaCyc, so a group may be only a fragment of its pathway.

1. D-alanine-D-alanine dipeptidase, EC 3.4.13.22
   D-Alanyl-D-alanine + H2O → 2 D-Alanine  (cytosol)
   Genes: k141_33_122

2. L-alanyl-gamma-L-glutamate peptidase, EC 3.4.13.18
   L-alanine-L-glutamate + H2O → L-Alanine + L-Glutamate  (cytosol)

3. Murein D,D-endopeptidase (murein3px4p) (periplasm)
   H2O + Two disacharide linked murein units, tripeptide crosslinked tetrapeptide (A2pm->D-ala) (middle of chain) → Two linked disacharide tetrapeptide and tripeptide murein units (uncrosslinked, middle of chain)  (periplasm)

4. Murein lytic transglycosylase (murein4p3p) (periplasm)
   Two linked disacharide tetrapeptide and tripeptide murein units (uncrosslinked, middle of chain) → N-Acetyl-D-glucosamine(anhydrous)N-Acetylmuramyl-tripeptide + N-Acetyl-D-glucosamine(anhydrous)N-Acetylmuramyl-tetrapeptide  (periplasm)

5. N-Acetyl-D-glucosamine(anhydrous)N-Acetylmuramyl-tripeptide amidase (periplasm)
   N-Acetyl-D-glucosamine(anhydrous)N-Acetylmuramyl-tripeptide + H2O → L-alanine-D-glutamate-meso-2,6-diaminoheptanedioate + N-Acetyl-D-glucosamine(anhydrous)N-Acetylmuramic acid  (periplasm)

6. Tripeptide (LalaDgluMdap) transport via ABC system (periplasm)
   L-alanine-D-glutamate-meso-2,6-diaminoheptanedioate [periplasm] + ATP [cytosol] + H2O [cytosol] → L-alanine-D-glutamate-meso-2,6-diaminoheptanedioate [cytosol] + ADP [cytosol] + H+ [cytosol] + Phosphate [cytosol]
   Genes: k141_23_120 or (k141_23_120 and k141_23_122 and k141_33_240) or (k141_23_120 and k141_23_91 and k141_33_240) or (k141_23_120 and k141_29_13 and k141_33_240) or (k141_23_122 and k141_33_240 and k141_33_241) or (k141_29_13 and k141_33_240 and k141_33_241)

7. UDP-N-acetylmuramate:L-alanyl-gamma-D-glutamyl-meso-diaminopimelate ligase
   L-alanine-D-glutamate-meso-2,6-diaminoheptanedioate + ATP + UDP-N-acetylmuramate → ADP + H+ + Phosphate + UDP-N-acetylmuramoyl-L-alanyl-D-gamma-glutamyl-meso-2,6-diaminopimelate  (cytosol)
   Genes: k141_23_129

8. GlcNAc-anhMurNAc transport in via proton symport (periplasm)
   N-Acetyl-D-glucosamine(anhydrous)N-Acetylmuramic acid [periplasm] + H+ [periplasm] → N-Acetyl-D-glucosamine(anhydrous)N-Acetylmuramic acid [cytosol] + H+ [cytosol]

9. N-Acetyl-D-glucosamine(anhydrous)N-Acetylmuramyl beta -1,4-N-acetylglucosaminidase
   N-Acetyl-D-glucosamine(anhydrous)N-Acetylmuramic acid + H2O → N-Acetyl-D-glucosamine + 1,6-anhydrous-N-Acetylmuramate  (cytosol)
   Genes: k141_16_11

10. N-acetylglucosamine kinase, EC 2.7.1.59
   N-Acetyl-D-glucosamine + ATP → N-Acetyl-D-glucosamine 6-phosphate + ADP + H+  (cytosol)

11. 1,6-anhydrous-N-Acetylmuramate kinase
   1,6-anhydrous-N-Acetylmuramate + ATP + H2O → N-acetylmuramate 6-phosphate + ADP + H+  (cytosol)

12. GlcNAc-anhMurNAc tripeptide transport in via proton symport (periplasm)
   N-Acetyl-D-glucosamine(anhydrous)N-Acetylmuramyl-tripeptide [periplasm] + H+ [periplasm] → N-Acetyl-D-glucosamine(anhydrous)N-Acetylmuramyl-tripeptide [cytosol] + H+ [cytosol]

13. N-Acetyl-D-glucosamine(anhydrous)N-Acetylmuramyl-tripeptide beta -1,4-N-acetylglucosaminidase
   N-Acetyl-D-glucosamine(anhydrous)N-Acetylmuramyl-tripeptide + H2O → N-Acetyl-D-glucosamine + 1,6-anhydrous-N-Acetylmuramyl-tripeptide  (cytosol)
   Genes: k141_16_11

14. Anhydrous-N-Acetylmuramyl-tripeptide amidase
   1,6-anhydrous-N-Acetylmuramyl-tripeptide + H2O → L-alanine-D-glutamate-meso-2,6-diaminoheptanedioate + 1,6-anhydrous-N-Acetylmuramate  (cytosol)

15. N-Acetyl-D-glucosamine(anhydrous)N-Acetylmuramyl-tetrapeptide amidase (periplasm)
   N-Acetyl-D-glucosamine(anhydrous)N-Acetylmuramyl-tetrapeptide + H2O → L-alanine-D-glutamate-meso-2,6-diaminoheptanedioate-D-alanine + N-Acetyl-D-glucosamine(anhydrous)N-Acetylmuramic acid  (periplasm)

16. Tetrapeptide (LalaDgluMdapDala) transport via ABC system (periplasm)
   L-alanine-D-glutamate-meso-2,6-diaminoheptanedioate-D-alanine [periplasm] + ATP [cytosol] + H2O [cytosol] → L-alanine-D-glutamate-meso-2,6-diaminoheptanedioate-D-alanine [cytosol] + ADP [cytosol] + H+ [cytosol] + Phosphate [cytosol]
   Genes: k141_23_120 or (k141_23_120 and k141_23_122 and k141_33_240) or (k141_23_120 and k141_23_91 and k141_33_240) or (k141_23_120 and k141_29_13 and k141_33_240) or (k141_23_122 and k141_33_240 and k141_33_241) or (k141_29_13 and k141_33_240 and k141_33_241)

17. UDP-N-acetylmuramate:L-alanyl-gamma-D-glutamyl-meso-diaminopimelate-D-alanine ligase
   L-alanine-D-glutamate-meso-2,6-diaminoheptanedioate-D-alanine + ATP + UDP-N-acetylmuramate → ADP + H+ + Phosphate + UDP-N-acetylmuramoyl-L-alanyl-D-gamma-glutamyl-meso-2,6-diaminopimelate-D-alanine  (cytosol)
   Genes: k141_23_129

18. UDP-N-acetylmuramoyl-L-alanyl-D-gamma-glutamyl-meso-2,6-diaminopimelate-D-alanine L,D-carboxypeptidase
   H2O + UDP-N-acetylmuramoyl-L-alanyl-D-gamma-glutamyl-meso-2,6-diaminopimelate-D-alanine → D-Alanine + UDP-N-acetylmuramoyl-L-alanyl-D-gamma-glutamyl-meso-2,6-diaminopimelate  (cytosol)

19. GlcNAc-anhMurNAc tetrapeptide transport in via proton symport (periplasm)
   N-Acetyl-D-glucosamine(anhydrous)N-Acetylmuramyl-tetrapeptide [periplasm] + H+ [periplasm] → N-Acetyl-D-glucosamine(anhydrous)N-Acetylmuramyl-tetrapeptide [cytosol] + H+ [cytosol]

20. N-Acetyl-D-glucosamine(anhydrous)N-Acetylmuramyl-tetrapeptide beta -1,4-N-acetylglucosaminidase
   N-Acetyl-D-glucosamine(anhydrous)N-Acetylmuramyl-tetrapeptide + H2O → N-Acetyl-D-glucosamine + 1,6-anhydrous-N-Acetylmuramyl-tetrapeptide  (cytosol)
   Genes: k141_16_11

21. Anhydrous-N-Acetylmuramyl-tetrapeptide amidase
   1,6-anhydrous-N-Acetylmuramyl-tetrapeptide + H2O → L-alanine-D-glutamate-meso-2,6-diaminoheptanedioate-D-alanine + 1,6-anhydrous-N-Acetylmuramate  (cytosol)

22. Murein L,D-endopeptidase (murein5px3p) (periplasm)
   H2O + Two disacharide linked murein units, pentapeptide corsslinked tripeptide (A2pm->A2pm) (middle of chain) → Two linked disacharide pentapeptide and tripeptide murein units (uncrosslinked, middle of chain)  (periplasm)